Exchange/demand reaction in Enterococcus faecium E0120
Subsystem of AGORA2 Enterococcus faecium E0120, a genome-scale metabolic model of Enterococcus faecium E0120, version 2.01. It holds 163 reactions and 117 genes.

reaction | equation | compartment | EC | gene rule | PMID
DM_atp_c_: Demand for ATP, Cytosolic | ATP + H2O → ADP + H+ + phosphate | cytosol | - | - | -
dreplication: DNA replication | → DNA replication | cytosol | - | OGA_RS09860 and OGA_RS07020 and OGA_RS13180 and (OGA_RS06975 or OGA_RS21120) and OGA_RS06850 and (OGA_RS15820 or OGA_RS09585) and (OGA_RS07460 or OGA_RS07410 or OGA_RS18850 or OGA_RS13210) and OGA_RS07835 and OGA_RS06780 and OGA_RS17130 and OGA_RS09865 and OGA_RS13195 and OGA_RS17105 and OGA_RS06785 and unknown gene and OGA_RS07025 and OGA_RS18645 and OGA_RS13200 and OGA_RS06745 and (OGA_RS18015 or OGA_RS10140) and OGA_RS13185 and unknown gene and OGA_RS13725 | -
pbiosynthesis: Protein biosynthesis | → Protein biosynthesis | cytosol | - | OGA_RS11030 and OGA_RS13565 and OGA_RS13475 and OGA_RS17440 and OGA_RS15610 and OGA_RS11035 and OGA_RS13225 and OGA_RS13495 and OGA_RS16915 and unknown gene and OGA_RS19785 and OGA_RS07840 and OGA_RS17255 and OGA_RS13535 and OGA_RS15390 and OGA_RS13470 and OGA_RS10180 and OGA_RS13500 and OGA_RS13570 and OGA_RS13590 and OGA_RS10715 and OGA_RS13485 and OGA_RS13105 and OGA_RS13550 and (OGA_RS14095 or OGA_RS13540) and OGA_RS13515 and OGA_RS13610 and OGA_RS13665 and OGA_RS13175 and OGA_RS13490 and OGA_RS18475 and OGA_RS14915 and OGA_RS13480 and OGA_RS14335 and OGA_RS13600 and OGA_RS18270 and OGA_RS15605 and OGA_RS13560 and OGA_RS13455 and OGA_RS11080 and OGA_RS10740 and OGA_RS13985 and OGA_RS08315 and OGA_RS14330 and OGA_RS13845 and OGA_RS17980 and OGA_RS09845 and OGA_RS18485 and OGA_RS10205 and OGA_RS18040 and OGA_RS17045 and OGA_RS18785 and OGA_RS13505 and OGA_RS15395 and OGA_RS13520 and OGA_RS17265 and OGA_RS08050 and OGA_RS08045 and OGA_RS10930 and OGA_RS16495 and OGA_RS09855 and OGA_RS15615 and OGA_RS13530 and OGA_RS08040 and OGA_RS13595 and OGA_RS13205 and OGA_RS13545 and OGA_RS13450 and OGA_RS18760 and OGA_RS13510 and OGA_RS18655 and OGA_RS13215 and OGA_RS13555 and OGA_RS18265 and (OGA_RS10330 or OGA_RS15565) and OGA_RS09850 and OGA_RS13525 | -
rtranscription: RNA transcription | → RNA transcription | cytosol | - | unknown gene and OGA_RS10130 and OGA_RS13170 and OGA_RS10720 and OGA_RS16055 and unknown gene and OGA_RS16050 and (OGA_RS18180 or OGA_RS10545) and OGA_RS18185 and OGA_RS13605 and OGA_RS06880 and OGA_RS06750 and OGA_RS13720 | -
Boundary reactions, cytosol, leaves the system: 2-(Hydroxymethyl)phenol; 4-Hydroxy-benzyl alcohol; 5-deoxyribose; Hydroquinone; Sodium; teichuronic acid (GlcA + GalNac, 45 repeating unit).
Boundary reactions, cytosol, both ways: 4,5-dihydroxy-2,3-pentanedione; Produced biomass; Peptidoglycan polymer (n-1 subunits).
Boundary reactions, extracellular space, both ways: 1,2-Diacyl-sn-glycerol (dioctadecanoyl, n-C18:0); 1,5-Diaminopentane; 2-Oxobutanoate; L-dopa; 4-Aminobutanoate; 4-Amino-5-hydroxymethyl-2-methylpyrimidine; 7-Aminoclonazepam; chenodeoxycholate; Acetate; Acetaldehyde; N-acetyl-D-glucosamine; (R)-Acetoin; Adenosine; Adenosylcobalamin; D-alanine; L-alanine; L-alanyl-L-aspartate; L-alanyl-L-glutamine; L-alanyl-L-glutamate; L-alanylglycine; L-alanyl-L-histidine; L-alanyl-L-leucine; L-alanyl-L-threonine; 7-Amino Nitrozepam; L-arabinose; Arabinotriose; Arbutin; L-arginine; Arsenobetaine; Biotin; calcium(2+); Cadmium; cellobiose; L-cysteinylglycine; Chloramphenicol; Choline; Cholate; Choline sulfate; Chloride; Carbon dioxide; Co2+; L-Carnitine; crotonobetaine; Cu2+; Clonazepam; Gemcitabine; 2,2-Difluorodeoxyuridine; glycochenodeoxycholate; 1,4-Dihydroxy-2-naphthoate; Dopamine; 2-deoxy-D-ribose; Ethanol; Fe2+; Fe3+; Ferrichrome; Folate; Formate; D-Fructose; D-Galactose; galactitol; D-Glucosamine; gamma-butyrobetaine; glycocholate; D-glucose; L-glutamine; L-glutamate; Glycine; Glycyl-L-asparagine; Glycyl-L-aspartate; glycine betaine; Glycerol; Gly-Cys; Glycyl-L-glutamine; Glycyl-L-glutamate; Glycylleucine; Glycyl-L-methionine; Glycylphenylalanine; Glycylproline; Glycyl-L-tyrosine; proton; Water; Hg2+; L-histidine; Hypoxanthine; L-isoleucine; potassium; Kestose (2 fru, 1 glc inulin-type fructo-oligosaccharide); Kestopentaose (4 fru, 1 glc inulin-type fructo-oligosaccharide); Kestotetraose (3 fru, 1 glc inulin-type fructo-oligosaccharide); D-lactate; L-lactate; Lactulose; Lactose; L-leucine; L-lysine; Maltose; Maltohexaose; maltotriose; D-Mannose; mannotriose (beta-1,4); D-Methionine; L-methionine; L-methionyl-L-alanine; L-methionine-R-sulfoxide; L-Methionine Sulfoxide; magnesium; Mn2+; D-Mannitol; Menaquinone 7; Menaquinone 8; Sodium; Nicotinate; Nitrosochloramphenicol; Ammonium; Nitrite; Nitrazepam, Benzalin, Neozepam; O2; Ornithine; Lead; Protoheme; hydrogenphosphate; (R)-Pantothenate; L-proline; Putrescine; Ubiquinone-8; D-ribose; Riboflavin; Salicin; D-glucitol; D-serine; L-serine; Siroheme; sulfate; Spermidine; Succinate; Sucrose; Taurine; taurocholate; taurochenodeoxycholate; Thiamin; L-threonine; Trehalose; L-tryptophan; Tyramine; L-tyrosine; uracil; L-valine; Xanthine; aldehydo-D-xylose; Zinc.